2702.463 (emmamglass/bacterialvaginosis_interactions): Exchange and demand reactions
Organism: Gardnerella vaginalis
112 reactions.

Boundary reactions, extracellular, both ways: L-alanine-D-glutamate-meso-2,6-diaminoheptanedioate-D-alanine; fe3; Quinolinate; tetracosanoate; Trithionate; Sulfate; Ca2+; Na+; Glycerophosphoglycerol; L-ala-L-leu; Citrate; Acetyl-ACP; Farnesylfarnesylgeraniol; L-Prolinylglycine; Cl-; TPP; Selenocysteine; hexadecanoyl-acp; UDP-N-acetylglucosamine; Farnesyldiphosphate; Co3+; Mn2+; L-ala-L-gln; 5-Methyltetrahydrofolate; Oxaloacetate; Ala-Ala; Verbascose; 3MOP; L-met-L-ala; Tetradecenoyl-CoA; L-Malate; Mg; Malonyl-CoA; L-ala-L-his; Dethiobiotin; fructoselysine; dAMP; 3-Methyl-2-oxobutanoate; Selenite; Tetrathionate; K+; FADH2; Sphinganine 1-phosphate; Sulfite; methymenaquinol 7; H+; H2O; Ubiquinol-8; L-Alanine; L-Arginine; L-Asparagine; L-Aspartate; L-Cysteine; L-Glutamine; L-Glutamate; Glycine; L-Histidine; L-Isoleucine; L-Leucine; L-Lysine; L-Methionine; L-Phenylalanine; L-Proline; L-Serine; L-Threonine; L-Tryptophan; L-Tyrosine; L-Valine; D-Glucose; Co2+; Fe2+; 4MOP; Putrescine; Succinate; PACT; Niacin; LL-2,6-Diaminopimelate; Citrulline; Prephenate; 4-Hydroxybutanoate; 2-Hydroxybutyrate; 5-10-Methylenetetrahydrofolate; Galactose; Dephospho-CoA; Sarcosine; Nitrite; Dihydropteroate; N-Acetyl-D-glucosamine1-phosphate; N-Acetylputrescine; NH3; Phosphopantetheine; Pantoate; FAD; 2-Dehydropantoate; O2; Selenate; 6-hydroxymethyl dihydropterin; N2; Ubiquinone-8.

Boundary reactions, cytosol, leaves the system: Biomass.

Boundary reactions, extracellular, leaves the system: Cytochrome c3+; 2-Oxoglutarate; Phosphate; Fumarate; 1,3-Bisphospho-D-glycerate; UDPglucuronate; Uracil; Cysteamine; Formate; UMP; UTP; Dihydroneopterin.